AGORA2 Escherichia coli 5 0588: Drug metabolism
Organism: Escherichia coli 5 0588
185 reactions and 5 genes.

reaction | equation | compartment | EC | gene rule | PMID
1-hydroxy S-ibuprofen beta-glucuronidase | 1-hydroxy S-ibuprofen-glucuronide + Water => 1-hydroxy S-ibuprofen + D-glucuronate + proton | cytosol | - | 869671.4.967_56.peg or 869671.4.968_56.peg | -
1-OH-midazolam-glucuronide beta-glucuronidase | 1-OH-midazolam-glucuronide + Water => 1-OH-midazolam + D-glucuronate | cytosol | - | 869671.4.967_56.peg or 869671.4.968_56.peg | -
2-hydroxy-atorvastatin-acyl-glucuronide beta-glucuronidase | 2-hydroxy-atorvastatin-acyl-glucuronide + Water => 2-hydroxy-atorvastatin-acid / ortho-hydroxy-atorvastatin acid + D-glucuronate + proton | cytosol | - | 869671.4.967_56.peg or 869671.4.968_56.peg | -
2-hydroxy-atorvastatin-lactone-glucuronide beta-glucuronidase | 2-hydroxy-atorvastatin-lactone-glucuronide + Water => 2-hydroxy-atorvastatin-lactone / ortho-hydroxy-atorvastatin lactone + D-glucuronate | cytosol | - | 869671.4.967_56.peg or 869671.4.968_56.peg | -
2-hydroxy-S-ibuprofen beta-glucuronidase | 2-hydroxy S-ibuprofen-glucuronide + Water => 2-hydroxy-S-ibuprofen + D-glucuronate + proton | cytosol | - | 869671.4.967_56.peg or 869671.4.968_56.peg | -
2-Hydroxy Carbamazepine Glucuronide beta-glucuronidase | 2-Hydroxy Carbamazepine Glucuronide + Water => 2-Hydroxycarbamazepine + D-glucuronate | cytosol | - | 869671.4.967_56.peg or 869671.4.968_56.peg | -
2-Hydroxymetronidazole Glucuronide beta-glucuronidase | 2-Hydroxymetronidazole Glucuronide + Water => 2-Hydroxymetronidazole + D-glucuronate | cytosol | - | 869671.4.967_56.peg or 869671.4.968_56.peg | -
3-hydroxy S-ibuprofen beta-glucuronidase | 3-hydroxy S-ibuprofen-glucuronide + Water => 3-hydroxy S-ibuprofen + D-glucuronate + proton | cytosol | - | 869671.4.967_56.peg or 869671.4.968_56.peg | -
3-Hydroxy Carbamazepine Glucuronide beta-glucuronidase | 3-Hydroxy Carbamazepine Glucuronide + Water => 3-Hydroxycarbamazepine + D-glucuronate | cytosol | - | 869671.4.967_56.peg or 869671.4.968_56.peg | -
3-Hydroxydesloratadine Glucuronide beta-glucuronidase | 3-Hydroxydesloratadine Glucuronide + Water => 3-Hydroxydesloratadine + D-glucuronate | cytosol | - | 869671.4.967_56.peg or 869671.4.968_56.peg | -
3-Hydroxy N-Desethylamiodarone Glucuronide (3-Hydroxy_MDEA_Glc) (M15) beta-glucuronidase | 3-Hydroxy N-Desethylamiodarone Glucuronide (3-Hydroxy_MDEA_Glc) (M15) + Water => 3-Hydroxy N-Desethylamiodarone (3-Hydroxy_MDEA) (M8) + D-glucuronate | cytosol | - | 869671.4.967_56.peg or 869671.4.968_56.peg | -
3-Hydroxymorphinan O-Glucuronide beta-glucuronidase | 3-Hydroxymorphinan O-Glucuronide + Water => 3-Hydroxymorphinan + D-glucuronate | cytosol | - | 869671.4.967_56.peg or 869671.4.968_56.peg | -
4-Dehydroxytempol 1-O-Glucuronide beta-glucuronidase | 4-Dehydroxytempol 1-O-Glucuronide + Water => 4-Dehydroxytempol + D-glucuronate + proton | cytosol | - | 869671.4.967_56.peg or 869671.4.968_56.peg | -
4-OH-midazolam-glucuronide beta-glucuronidase | 4-OH-midazolam-glucuronide + Water => 4-OH-midazolam + D-glucuronate | cytosol | - | 869671.4.967_56.peg or 869671.4.968_56.peg | -
4-Hydroxydiclofenac Glucuronide beta-glucuronidase | 4-Hydroxydiclofenac Glucuronide + Water => 4-Hydroxydiclofenac + D-glucuronate + proton | cytosol | - | 869671.4.967_56.peg or 869671.4.968_56.peg | -
4-Hydroxybenzyl Ketoprofen Glucuronide beta-glucuronidase | 4-Hydroxybenzyl Ketoprofen Glucuronide + Water => 4-Hydroxybenzyl Ketoprofen + D-glucuronate + proton | cytosol | - | 869671.4.967_56.peg or 869671.4.968_56.peg | -
4-Hydroxy Levamisole Glucuronide beta-glucuronidase | 4-Hydroxy Levamisole Glucuronide + Water => 4-Hydroxy Levamisole (M1) + D-glucuronate | cytosol | - | 869671.4.967_56.peg or 869671.4.968_56.peg | -
4-Hydroxymethamphetamine Glucuronide beta-glucuronidase | 4-Hydroxymethamphetamine Glucuronide + Water => 4-Hydroxymethamphetamine + D-glucuronate + proton | cytosol | - | 869671.4.967_56.peg or 869671.4.968_56.peg | -
4-Hydroxypropranolol Glucuronide beta-glucuronidase | 4-Hydroxypropranolol Glucuronide + Water => 4-Hydroxypropanolol + D-glucuronate | cytosol | - | 869671.4.967_56.peg or 869671.4.968_56.peg | -
4-Hydroxy Triazolam Glucuronide beta-glucuronidase | 4-Hydroxy Triazolam Glucuronide + Water => 4-Hydroxytriazolam + D-glucuronate | cytosol | - | 869671.4.967_56.peg or 869671.4.968_56.peg | -
4-Hydroxyvoriconazole Glucuronide beta-glucuronidase | 4-Hydroxyvoriconazole Glucuronide + Water => 4-Hydroxyvoriconazole + D-glucuronate + proton | cytosol | - | 869671.4.967_56.peg or 869671.4.968_56.peg | -
Dihydrouracil Dehydrogenase (NADP) (5,6-dihydro-fluorouracil) | 5,6-Dihydro-5-fluorouracil + Nicotinamide adenine dinucleotide phosphate <=> 5-Fluorouracil + proton + Nicotinamide adenine dinucleotide phosphate - reduced | cytosol | - | 869671.4.1504_36.peg | -
5-hydroxy-fluvastatin-glucuronide beta-glucuronidase | 5-hydroxy-fluvastatin-glucuronide + Water => 5-hydroxy-fluvastatin + D-glucuronate | cytosol | - | 869671.4.967_56.peg or 869671.4.968_56.peg | -
5-Hydroxy-Sulfapyridine-O-Glucuronide beta-glucuronidase | 5-Hydroxy-Sulfapyridine-O-Glucuronide + Water => 5-Hydroxy-Sulfapyridine + D-glucuronate + proton | cytosol | - | 869671.4.967_56.peg or 869671.4.968_56.peg | -
6-beta-OH-gliclazide-glucuronide beta-glucuronidase | 6-beta-OH-gliclazide-glucuronide + Water => 6-beta-OH-gliclazide + D-glucuronate | cytosol | - | 869671.4.967_56.peg or 869671.4.968_56.peg | -
6-hydroxy-fluvastatin-glucuronide beta-glucuronidase | 6-hydroxy-fluvastatin-glucuronide + Water => 6-hydroxy-fluvastatin + D-glucuronate | cytosol | - | 869671.4.967_56.peg or 869671.4.968_56.peg | -
7-beta-OH-gliclazide beta-glucuronidase | 7-beta-OH-gliclazide-glucuronide + Water => 7-beta-OH-gliclazide + D-glucuronate | cytosol | - | 869671.4.967_56.peg or 869671.4.968_56.peg | -
7-hydroxy-Efavirenz Glucuronide beta-glucuronidase | 7-hydroxy-Efavirenz Glucuronide + Water => 7-hydroxy-Efavirenz + D-glucuronate + proton | cytosol | - | 869671.4.967_56.peg or 869671.4.968_56.peg | -
8 14-Dihydroxyefavirenz Glucuronide beta-glucuronidase | 8,14-Dihydroxyefavirenz Glucuronide + Water => 8,14-Dihydroxyefavirenz + D-glucuronate + proton | cytosol | - | 869671.4.967_56.peg or 869671.4.968_56.peg | -
8-hydroxy-Efavirenz Glucuronide beta-glucuronidase | 8-hydroxy-Efavirenz Glucuronide + Water => 8-hydroxy-Efavirenz + D-glucuronate + proton | cytosol | - | 869671.4.967_56.peg or 869671.4.968_56.peg | -
5-aminosalicylic acid acetylation | 5-Aminosalicylic Acid (Mesalamine) + Acetyl-CoA => N-Acetyl-5-Aminosalicylic Acid + Coenzyme A | cytosol | - | 869671.4.800_48.peg | -
Acetaminophen glucuronide beta-glucuronidase | Acetaminophen glucuronide + Water => acetaminophen/ paracetamol + D-glucuronate | cytosol | - | 869671.4.967_56.peg or 869671.4.968_56.peg | -
Acetaminophen Glucuronide beta-glucuronidase | Acetaminophen Glucuronide + Water => acetaminophen/ paracetamol + D-glucuronate | cytosol | - | 869671.4.967_56.peg or 869671.4.968_56.peg | -
Acetyl 4-Aminobenzoylglycine Glucuronide beta-glucuronidase | Acetyl 4-Aminobenzoylglycine Glucuronide + Water => Acetyl 4-Aminobenzoylglycine + D-glucuronate | cytosol | - | 869671.4.967_56.peg or 869671.4.968_56.peg | -
Glycerone Phosphate Phosphohydrolase (Fostamatinib), periplasmatic | O2 [periplasm] + R788 (Fostamatinib) [periplasm] => Carbon dioxide [periplasm] + proton [cytosol] + hydrogenphosphate [cytosol] + R406 [periplasm] | several | - | - | -
4-Hydroxyalprazolam Glucuronide beta-glucuronidase | 4-Hydroxyalprazolam Glucuronide + Water => 4-Hydroxyalprazolam + D-glucuronate | cytosol | - | 869671.4.967_56.peg or 869671.4.968_56.peg | -
Alpha-Hydroxyalprazolam Glucuronide beta-glucuronidase | Alpha-Hydroxyalprazolam Glucuronide + Water => Alpha-Hydroxyalprazolam + D-glucuronate | cytosol | - | 869671.4.967_56.peg or 869671.4.968_56.peg | -
Desmethylalfentanil Glucuronide (AM14 Glucuronide) beta-glucuronidase | Desmethylalfentanil Glucuronide (AM14 Glucuronide) + Water => Desmethylalfentanil (AM14) + D-glucuronate + proton | cytosol | - | 869671.4.967_56.peg or 869671.4.968_56.peg | -
AM1c-glucuronide (cyclosporine) beta-glucuronidase | AM1c-glucuronide (cyclosporine) + Water => AM1c (cyclosporine) + D-glucuronate | cytosol | - | 869671.4.967_56.peg or 869671.4.968_56.peg | -
N-(4-Hydroxyphenyl)Propanamide Glucuronide (AM5 Glucuronide) beta-glucuronidase | N-(4-Hydroxyphenyl)Propanamide Glucuronide (AM5 Glucuronide) + Water => N-(4-Hydroxyphenyl)Propanamide (AM5) + D-glucuronate + proton | cytosol | - | 869671.4.967_56.peg or 869671.4.968_56.peg | -
Desmethylnoralfentanil Glucuronide (AM6 Glucuronide) beta-glucuronidase | Desmethylnoralfentanil Glucuronide (AM6 Glucuronide) + Water => Desmethylnoralfentanil (AM6) + D-glucuronate + proton | cytosol | - | 869671.4.967_56.peg or 869671.4.968_56.peg | -
Carboxylamiodarone Glucuronide (M19) beta-glucuronidase | Carboxylamiodarone Glucuronide (M19) + Water => Carboxylamiodarone (M12) + D-glucuronate + proton | cytosol | - | 869671.4.967_56.peg or 869671.4.968_56.peg | -
Amiodarone Glucuronide (M16) beta-glucuronidase | Amiodarone Glucuronide (M16) + Water => Amiodarone + D-glucuronate + proton | cytosol | - | 869671.4.967_56.peg or 869671.4.968_56.peg | -
Amantadine M6 Glucuronide beta-glucuronidase | Amantadine M6 Glucuronide + Water => Oxidation Product Of M3 M6 + D-glucuronate | cytosol | - | 869671.4.967_56.peg or 869671.4.968_56.peg | -
4-Aminobenzoylglycine Glucuronide beta-glucuronidase | 4-Aminobenzoylglycine Glucuronide + Water => 4-Aminobenzoylglycine + D-glucuronate | cytosol | - | 869671.4.967_56.peg or 869671.4.968_56.peg | -
atorvastatin-acyl-glucuronide / G2 beta-glucuronidase | atorvastatin-acyl-glucuronide / G2 => atorvastatin-lactone + D-glucuronate | cytosol | - | 869671.4.967_56.peg or 869671.4.968_56.peg | -
atorvastatin-ether-glucuronide -G1 beta-glucuronidase | atorvastatin-ether-glucuronide -G1 + 2 Water => atorvastatin-acid + 2 D-glucuronate | cytosol | - | 869671.4.967_56.peg or 869671.4.968_56.peg | -
atorvastatin-lactone-ether-glucuronide / G3 beta-glucuronidase | atorvastatin-lactone-ether-glucuronide / G3 + Water => atorvastatin-lactone + D-glucuronate | cytosol | - | 869671.4.967_56.peg or 869671.4.968_56.peg | -
Bis-(P-Hydroxy-Phenyl)-Pyridyl-2-Methane Glucuronide beta-glucuronidase | Bis-(P-Hydroxy-Phenyl)-Pyridyl-2-Methane Glucuronide + Water => (Bis-(P-Hydroxyphenyl)-Pyridyl-2-Methane + D-glucuronate + proton | cytosol | - | 869671.4.967_56.peg or 869671.4.968_56.peg | -
BILR M10 beta-glucuronidase | BILR M10 + Water => BILR 355 + D-glucuronate + proton | cytosol | - | 869671.4.967_56.peg or 869671.4.968_56.peg | -
BILR M12 beta-glucuronidase | BILR M12 + Water => BILR M7 + D-glucuronate + proton | cytosol | - | 869671.4.967_56.peg or 869671.4.968_56.peg | -
BILR M15 beta-glucuronidase | BILR M15 + Water => BILR M14 + D-glucuronate + proton | cytosol | - | 869671.4.967_56.peg or 869671.4.968_56.peg | -
BILR M16 beta-glucuronidase | BILR M16 + Water => BILR 355 + D-glucuronate + proton | cytosol | - | 869671.4.967_56.peg or 869671.4.968_56.peg | -
Bosentan Glucuronide beta-glucuronidase | Bosentan Glucuronide + Water => Bosentan + D-glucuronate + proton | cytosol | - | 869671.4.967_56.peg or 869671.4.968_56.peg | -
Benzoic Acid Glucuronide beta-glucuronidase | Benzoic Acid Glucuronide + Water => benzoate + D-glucuronate + proton | cytosol | - | 869671.4.967_56.peg or 869671.4.968_56.peg | -
Chloramphenicol Microbiota nitroreduction, periplasmatic | Chloramphenicol [periplasm] + proton [cytosol] + Nicotinamide adenine dinucleotide phosphate - reduced [cytosol] <=> Water [cytosol] + Nicotinamide adenine dinucleotide phosphate [cytosol] + Nitrosochloramphenicol [periplasm] | several | - | - | -
S-carboxy ibuprofen beta-glucuronidase | S-carboxy ibuprofen glucuronide + Water => S-carboxy ibuprofen + D-glucuronate + proton | cytosol | - | 869671.4.967_56.peg or 869671.4.968_56.peg | -
Carbamazepine Glucuronide beta-glucuronidase | Carbamazepine Glucuronide + Water => Carbamazepine + D-glucuronate | cytosol | - | 869671.4.967_56.peg or 869671.4.968_56.peg | -
Cytochrome Cbb3 oxidase (Ubiquinol), periplasmatic | 4 proton [cytosol] + 0.5 O2 [cytosol] + Ubiquinol-8 [cytosol] => Water [cytosol] + 4 proton [periplasm] + Ubiquinone-8 [cytosol] | several | - | - | -
CD6168 Glucuronide beta-glucuronidase | CD6168 Glucuronide + Water => CD6168 + D-glucuronate + 2 proton | cytosol | - | 869671.4.967_56.peg or 869671.4.968_56.peg | -
Chloramphenicol 3-Glucuronide beta-glucuronidase | Chloramphenicol 3-Glucuronide + Water => Chloramphenicol + D-glucuronate | cytosol | - | 869671.4.967_56.peg or 869671.4.968_56.peg | -
Carboxycelecoxib Glucuronide beta-glucuronidase | Carboxycelecoxib Glucuronide + Water => Carboxycelecoxib + D-glucuronate + proton | cytosol | - | 869671.4.967_56.peg or 869671.4.968_56.peg | -
Celecoxib Glucuronide beta-glucuronidase | Celecoxib Glucuronide + Water => Celecoxib + D-glucuronate | cytosol | - | 869671.4.967_56.peg or 869671.4.968_56.peg | -
Clopidogrel Acyl-Beta-D-Glucuronide beta-glucuronidase | Clopidogrel Acyl-Beta-D-Glucuronide + Water => Clopidogrel Carboxylic Acid + D-glucuronate | cytosol | - | 869671.4.967_56.peg or 869671.4.968_56.peg | -
cerivastatin-M1-glucuronide beta-glucuronidase | cerivastatin-M1-glucuronide + Water => cerivastatin-M1 + D-glucuronate | cytosol | - | 869671.4.967_56.peg or 869671.4.968_56.peg | -
cerivastatin-M23-glucuronide beta-glucuronidase | cerivastatin-M23-glucuronide + Water => cerivastatin-M23 + D-glucuronate | cytosol | - | 869671.4.967_56.peg or 869671.4.968_56.peg | -
Clonazepam Microbiota nitroreduction, periplasmatic | Clonazepam [periplasm] + 3 proton [cytosol] + 3 Nicotinamide adenine dinucleotide phosphate - reduced [cytosol] <=> 7-Aminoclonazepam [periplasm] + 2 Water [cytosol] + 3 Nicotinamide adenine dinucleotide phosphate [cytosol] | several | - | - | -
Deaminated Amiodarone Glucuronide (M14) beta-glucuronidase | Deaminated Amiodarone Glucuronide (M14) + Water => Deaminated Amiodarone (M5) + D-glucuronate | cytosol | - | 869671.4.967_56.peg or 869671.4.968_56.peg | -
Diclofenac Acyl Glucuronide beta-glucuronidase | Diclofenac Acyl Glucuronide + Water => Diclofenac + D-glucuronate + proton | cytosol | - | 869671.4.967_56.peg or 869671.4.968_56.peg | -
Di-N-Desethylamiodarone Glucuronide Conjugate (DDEA_Glc) beta-glucuronidase | Di-N-Desethylamiodarone Glucuronide Conjugate (DDEA_Glc) + Water => Di-N-Desethylamiodarone (DDEA) + D-glucuronate | cytosol | - | 869671.4.967_56.peg or 869671.4.968_56.peg | -
Desmethylastemozole Glucuronide beta-glucuronidase | Desmethylastemozole Glucuronide + Water => Desmethylastemizole + D-glucuronate | cytosol | - | 869671.4.967_56.peg or 869671.4.968_56.peg | -
Digoxin 16-Glucuronide beta-glucuronidase | Digoxin 16-Glucuronide + Water => Digoxin + D-glucuronate + proton | cytosol | - | 869671.4.967_56.peg or 869671.4.968_56.peg | -
Deleobuvir Glucuronide beta-glucuronidase | Deleobuvir Glucuronide + Water => Deleobuvir + D-glucuronate + 2 proton | cytosol | - | 869671.4.967_56.peg or 869671.4.968_56.peg | -
Donepezil Metabolite M11 beta-glucuronidase | Donepezil Metabolite M11 + Water => 6-O-Desmethyldonepezil + D-glucuronate | cytosol | - | 869671.4.967_56.peg or 869671.4.968_56.peg | -
Donepezil Metabolite M12 beta-glucuronidase | Donepezil Metabolite M12 + Water => 5-O-Desmethyl Donepezil + D-glucuronate | cytosol | - | 869671.4.967_56.peg or 869671.4.968_56.peg | -
Donepezil Metabolite M13 beta-glucuronidase | Donepezil Metabolite M13 + Water => Donepezil Metabolite M9 + D-glucuronate | cytosol | - | 869671.4.967_56.peg or 869671.4.968_56.peg | -
Donepezil Metabolite M14 beta-glucuronidase | Donepezil Metabolite M14 + Water => Donepezil Metabolite M9 + D-glucuronate | cytosol | - | 869671.4.967_56.peg or 869671.4.968_56.peg | -
Etravarine Dihydroxylated Glucuronide beta-glucuronidase | Etravarine Dihydroxylated Glucuronide + Water => Etravarine Dihydroxylated (M4, M5, M6) + D-glucuronate + proton | cytosol | - | 869671.4.967_56.peg or 869671.4.968_56.peg | -
Dihydroxyvoriconazole Glucuronide beta-glucuronidase | Dihydroxyvoriconazole Glucuronide + Water => Dihydroxyvoriconazole + D-glucuronate + proton | cytosol | - | 869671.4.967_56.peg or 869671.4.968_56.peg | -
Dextrorphan O-Glucuronide beta-glucuronidase | Dextrorphan O-Glucuronide + Water => Dextrorphan + D-glucuronate + proton | cytosol | - | 869671.4.967_56.peg or 869671.4.968_56.peg | -
Efavirenz Glucuronide beta-glucuronidase | Efavirenz Glucuronide + Water => Efavirenz + D-glucuronate + proton | cytosol | - | 869671.4.967_56.peg or 869671.4.968_56.peg | -
Eltrombopag Glucuronide (M2) beta-glucuronidase | Eltrombopag Glucuronide (M2) + Water => Eltrombopag + D-glucuronate + proton | cytosol | - | 869671.4.967_56.peg or 869671.4.968_56.peg | -
Eltrombopag M4 (Glucuronide Conjugate) beta-glucuronidase | Eltrombopag M4 (Glucuronide Conjugate) + Water => D-glucuronate + proton + Sb_Y (Intermediate Of M4) | cytosol | - | 869671.4.967_56.peg or 869671.4.968_56.peg | -
Estradiol-17-glucuronide beta-glucuronidase | 17beta-estradiol 3-glucosiduronic acid + Water => Estradiol c + D-glucuronate + proton | cytosol | - | 869671.4.967_56.peg or 869671.4.968_56.peg | -
Estriol-16-glucuronide beta-glucuronidase | 16-Glucuronide-estriol + Water => Estriol c + D-glucuronate + proton | cytosol | - | 869671.4.967_56.peg or 869671.4.968_56.peg | -
Estrone-3-glucuronide beta-glucuronidase | estrone 3-glucosiduronic acid + Water => Estrone cytosol + D-glucuronate + proton | cytosol | - | 869671.4.967_56.peg or 869671.4.968_56.peg | -
Ezetimibe Glucuronide beta-glucuronidase | Ezetimibe Glucuronide + Water => Ezetimibe + D-glucuronate | cytosol | - | 869671.4.967_56.peg or 869671.4.968_56.peg | -
Cytosine Deaminase (5-Fluorocytosine) | 5-Fluorocytosine + Water + proton => 5-Fluorouracil + Ammonium | cytosol | - | 869671.4.4273.peg | -
Cytosine Deaminase (5-Fluorocytosine), periplasmatic | 5-Fluorocytosine + Water + proton => 5-Fluorouracil + Ammonium | periplasm | - | - | -
fluvstatin-glucuronide beta-glucuronidase | fluvstatin-glucuronide + Water => fluvastatin + D-glucuronate | cytosol | - | 869671.4.967_56.peg or 869671.4.968_56.peg | -
des-isopropyl-dihydro-fluvastatin-tetranor-glucuronide beta-glucuronidase | des-isopropyl-dihydro-fluvastatin-tetranor-glucuronide + Water => des-isopropyl-dihydro-fluvastatin-tetranor + D-glucuronate | cytosol | - | 869671.4.967_56.peg or 869671.4.968_56.peg | -
Galantamine Glucuronide beta-glucuronidase | Galantamine Glucuronide + Water => D-glucuronate + Galantamine | cytosol | - | 869671.4.967_56.peg or 869671.4.968_56.peg | -
Gemfibrozil 1-O-Beta-Glucuronide beta-glucuronidase | Gemfibrozil 1-O-Beta-Glucuronide + Water => D-glucuronate + Gemfibrozil + proton | cytosol | - | 869671.4.967_56.peg or 869671.4.968_56.peg | -
M3 Glucuronide beta-glucuronidase | M3 Glucuronide + Water => D-glucuronate + Gemfibrozil M3 (Benzoic Acid Metabolite) + proton | cytosol | - | 869671.4.967_56.peg or 869671.4.968_56.peg | -
M2 Glucuronide beta-glucuronidase | M2 Glucuronide + Water => D-glucuronate + Gemfibrozil M2 (Benzyl Alcohol Metabolite) + proton | cytosol | - | 869671.4.967_56.peg or 869671.4.968_56.peg | -
M1 Glucuronide beta-glucuronidase | M1 Glucuronide + Water => D-glucuronate + Gemfibrozil M1 (4-Ring Hydroxylated Metabolite) + proton | cytosol | - | 869671.4.967_56.peg or 869671.4.968_56.peg | -
glucuronide-thiomethyl-acetaminophen conjugate beta-glucuronidase | glucuronide-thiomethyl-acetaminophen conjugate + Water => D-glucuronate + thiomethyl-conjugate-acetaminophen | cytosol | - | 869671.4.967_56.peg or 869671.4.968_56.peg | -
H+/K+ Gastric/Non-Gastric P-ATPase And ABC ATPase, periplasmatic | ATP [cytosol] + Water [cytosol] + potassium [periplasm] => ADP [cytosol] + proton [periplasm] + potassium [cytosol] + hydrogenphosphate [cytosol] | several | 3.6.3.10, 3.6.3.12 | - | -
Hesperetin 3 7-Diglucuronide beta-glucuronidase | Water + Hesperetin 3,7-Diglucuronide => D-glucuronate + Hesperetin 7-O-Glucuronide (Aglycone Of Hesperidin) | cytosol | - | 869671.4.967_56.peg or 869671.4.968_56.peg | -
Hesperetin 7-O-Glucuronide (Aglycone Of Hesperidin) beta-glucuronidase | Water + Hesperetin 7-O-Glucuronide (Aglycone Of Hesperidin) => D-glucuronate + Hesperetin | cytosol | - | 869671.4.967_56.peg or 869671.4.968_56.peg | -
Hesperetin 3 7-Diglucuronide beta-glucuronidase | Water + Hesperetin 3,7-Diglucuronide => D-glucuronate + Hesperetin 3-O-Glucuronide (Aglycone Of Hesperidin) | cytosol | - | 869671.4.967_56.peg or 869671.4.968_56.peg | -
Hesperetin 3-O-Glucuronide (Aglycone Of Hesperidin) beta-glucuronidase | Water + Hesperetin 3-O-Glucuronide (Aglycone Of Hesperidin) => D-glucuronate + Hesperetin | cytosol | - | 869671.4.967_56.peg or 869671.4.968_56.peg | -
Hesperetin 3-O-Glucuronide 7-Sulfate beta-glucuronidase | Water + Hesperetin 3-O-Glucuronide 7-Sulfate => D-glucuronate + proton + Hesperetin 7-O-Sulfate | cytosol | - | 869671.4.967_56.peg or 869671.4.968_56.peg | -
Hesperetin 7-O-Glucuronide 3-Sulfate beta-glucuronidase | Water + Hesperetin 7-O-Glucuronide 3-Sulfate => D-glucuronate + proton + Hesperetin 3-O-Sulfate | cytosol | - | 869671.4.967_56.peg or 869671.4.968_56.peg | -
ibuprofen acyl glucuronide beta-glucuronidase | Water + ibuprofen acyl glucuronide => D-glucuronate + proton + ibuprofen-S | cytosol | - | 869671.4.967_56.peg or 869671.4.968_56.peg | -
Indomethacin Glucuronide beta-glucuronidase | Water + Indomethacin Glucuronide => D-glucuronate + proton + Indomethacin | cytosol | - | 869671.4.967_56.peg or 869671.4.968_56.peg | -
Indanyl Glucuronide M1 beta-glucuronidase | Water + Indanyl Glucuronide M1 => D-glucuronate + proton + Indinavir | cytosol | - | 869671.4.967_56.peg or 869671.4.968_56.peg | -
5-aminosalicylic acid acetylation | Acetyl-CoA + Isoniazid <=> N-Acetylisoniazid + Coenzyme A | cytosol | - | 869671.4.800_48.peg | -
Isosorbide 5-Mononitrate 2-Beta-D-Glucuronide beta-glucuronidase | Water + Isosorbide 5-Mononitrate 2-Beta-D-Glucuronide => D-glucuronate + Isosorbide 5-Mononitrate | cytosol | - | 869671.4.967_56.peg or 869671.4.968_56.peg | -
Ketoprofen Glucuronide beta-glucuronidase | Water + Ketoprofen Glucuronide => D-glucuronate + proton + Ketoprofen (2-(3-Benzoylphenyl)Propionic Acid) | cytosol | - | 869671.4.967_56.peg or 869671.4.968_56.peg | -
Losartan-N1-glucuronide beta-glucuronidase | Water + Losartan-N1-glucuronide => D-glucuronate + proton + Losartan | cytosol | - | 869671.4.967_56.peg or 869671.4.968_56.peg | -
Losartan-M4 (glucuronide derivative) beta-glucuronidase | Water + Losartan-M4 (glucuronide derivative) => D-glucuronate + proton + Losartan-E3174/ losartan-M6 | cytosol | - | 869671.4.967_56.peg or 869671.4.968_56.peg | -
Losartan-N2-glucuronide / Losartan-M7 beta-glucuronidase | Water + Losartan-N2-glucuronide / Losartan-M7 => D-glucuronate + proton + Losartan | cytosol | - | 869671.4.967_56.peg or 869671.4.968_56.peg | -
Midazolam-glucuronide beta-glucuronidase | Water + Midazolam-Glucuronide => D-glucuronate + proton + Midazolam | cytosol | - | 869671.4.967_56.peg or 869671.4.968_56.peg | -
Midazolam Glucuronide beta-glucuronidase | Water + Midazolam Glucuronide => D-glucuronate + Midazolam | cytosol | - | 869671.4.967_56.peg or 869671.4.968_56.peg | -
Misonidazole Glucuronide beta-glucuronidase | Water + Misonidazole Glucuronide => D-glucuronate + Misonidazole | cytosol | - | 869671.4.967_56.peg or 869671.4.968_56.peg | -
Morphine 3-Glucuronide beta-glucuronidase | Water + Morphine 3-Glucuronide => D-glucuronate + proton + Morphine | cytosol | - | 869671.4.967_56.peg or 869671.4.968_56.peg | -
Morphine 6-Glucuronide beta-glucuronidase | Water + Morphine 6-Glucuronide => D-glucuronate + proton + Morphine | cytosol | - | 869671.4.967_56.peg or 869671.4.968_56.peg | -
Metronidazole Beta-D-Glucuronide beta-glucuronidase | Water + Metronidazole Beta-D-Glucuronide => D-glucuronate + Metronidazole | cytosol | - | 869671.4.967_56.peg or 869671.4.968_56.peg | -
Nisoldipine (M5) Glucuronide beta-glucuronidase | Water + Nisoldipine (M5) Glucuronide => D-glucuronate + proton + Nisoldipine (M5) | cytosol | - | 869671.4.967_56.peg or 869671.4.968_56.peg | -
Norverapamil Glucuronide beta-glucuronidase | Water + proton + Norverapamil Glucuronide => D-glucuronate + Norverapamil | cytosol | - | 869671.4.967_56.peg or 869671.4.968_56.peg | -
beta-glucuronidase reaction product export Norverapamil, periplasmatic | Norverapamil [cytosol] => Norverapamil [periplasm] | several | - | - | -
Nitrazepam Microbiota nitroreduction, periplasmatic | 3 proton [periplasm] + 3 Nicotinamide adenine dinucleotide phosphate - reduced [cytosol] + Nitrazepam, Benzalin, Neozepam [periplasm] <=> 7-Amino Nitrozepam [periplasm] + 2 Water [periplasm] + 3 Nicotinamide adenine dinucleotide phosphate [cytosol] | several | - | - | -
N-Hydroxylated Phenacetin Glucuronide beta-glucuronidase | N-Hydroxylated Phenacetin Glucuronide + Water => N-Hydroxylated Phenacetin + D-glucuronate | cytosol | - | 869671.4.967_56.peg or 869671.4.968_56.peg | -
O-Desmethylepigalantamine Glucuronide beta-glucuronidase | Water + O-Desmethylepigalantamine Glucuronide => D-glucuronate + O-Desmethylepigalantamine | cytosol | - | 869671.4.967_56.peg or 869671.4.968_56.peg | -
O-Desmethylgalantamine Glucuronide beta-glucuronidase | Water + O-Desmethylgalantamine Glucuronide => D-glucuronate + O-Desmethylgalantamine | cytosol | - | 869671.4.967_56.peg or 869671.4.968_56.peg | -
Etravarine Monohydroxylated Glucuronide (M7) beta-glucuronidase | Water + Etravarine Monohydroxylated Glucuronide (M7) => D-glucuronate + proton + Etravarine Monohydroxylated (M1, M2, M3) | cytosol | - | 869671.4.967_56.peg or 869671.4.968_56.peg | -
Phenobarbital O-Glucuronide beta-glucuronidase | Water + Phenobarbital O-Glucuronide => D-glucuronate + P-Hydroxyphenobarbital | cytosol | - | 869671.4.967_56.peg or 869671.4.968_56.peg | -
3-(3-Hydroxyphenyl)Propionate Glucuronide beta-glucuronidase | Water + 3-(3-Hydroxyphenyl)Propionate Glucuronide => D-glucuronate + p-hydroxyphenylpropionic acid | cytosol | - | 869671.4.967_56.peg or 869671.4.968_56.peg | -
Phenacetin Glucuronide beta-glucuronidase | Water + Phenacetin Glucuronide => N-Hydroxylated Phenacetin + D-glucuronate | cytosol | - | 869671.4.967_56.peg or 869671.4.968_56.peg | -
Probenecid Acyl Beta-D-Glucuronide beta-glucuronidase | Water + Probenecid Acyl Beta-D-Glucuronide => D-glucuronate + proton + Probenecid | cytosol | - | 869671.4.967_56.peg or 869671.4.968_56.peg | -
Prontosil Glucuronide beta-glucuronidase | Water + Prontosil Glucuronide => D-glucuronate + Prontosil | cytosol | - | 869671.4.967_56.peg or 869671.4.968_56.peg | -
Propranolol Glucuronide beta-glucuronidase | Water + Propranolol Glucuronide => D-glucuronate + Propranolol | cytosol | - | 869671.4.967_56.peg or 869671.4.968_56.peg | -
Paroxetine Mii Glucuronide beta-glucuronidase | Water + Paroxetine Mii Glucuronide => D-glucuronate + proton + Paroxetine Mii | cytosol | - | 869671.4.967_56.peg or 869671.4.968_56.peg | -
Paroxetine Mi Glucuronide beta-glucuronidase | Water + Paroxetine Mi Glucuronide => D-glucuronate + proton + Paroxetine Mi | cytosol | - | 869671.4.967_56.peg or 869671.4.968_56.peg | -
pitavastatin-glucuronide beta-glucuronidase | 2 Water + pitavastatin-glucuronide => 2 D-glucuronate + 2 proton + pitavastatin | cytosol | - | 869671.4.967_56.peg or 869671.4.968_56.peg | -
pravastatin glucuronide beta-glucuronidase | Water + pravastatin glucuronide => D-glucuronate + pravastatin | cytosol | - | 869671.4.967_56.peg or 869671.4.968_56.peg | -
Lactam N-Glucuronide Of R406 beta-glucuronidase | Water + Lactam N-Glucuronide Of R406 => D-glucuronate + proton + R406 | cytosol | - | 869671.4.967_56.peg or 869671.4.968_56.peg | -
Glucuronide R529 beta-glucuronidase | Water + Glucuronide R529 => D-glucuronate + proton + R529 | cytosol | - | 869671.4.967_56.peg or 869671.4.968_56.peg | -
Regorafenib-glucuronide beta-glucuronidase | Water + regorafenib-N-ß-glucuronide => D-glucuronate + proton + Regorafenib | cytosol | - | 869671.4.967_56.peg or 869671.4.968_56.peg | -
Repaglinide Acyl-Beta-D-Glucuronide beta-glucuronidase | Water + Repaglinide Acyl-Beta-D-Glucuronide => D-glucuronate + proton + Repaglinide | cytosol | - | 869671.4.967_56.peg or 869671.4.968_56.peg | -
SKF 104557 Carbamyl Glucuronide beta-glucuronidase | Water + SKF 104557 Carbamyl Glucuronide => Carbon dioxide + D-glucuronate + proton + SKF 104557 (N-Despropyl Ropinirole) | cytosol | - | 869671.4.967_56.peg or 869671.4.968_56.peg | -
SKF 96990 Glucuronide beta-glucuronidase | Water + SKF 96990 Glucuronide => D-glucuronate + SKF 96990 | cytosol | - | 869671.4.967_56.peg or 869671.4.968_56.peg | -
SKF 89124 Glucuronide beta-glucuronidase | Water + SKF 89124 Glucuronide => D-glucuronate + Hydroxy Ropinirole | cytosol | - | 869671.4.967_56.peg or 869671.4.968_56.peg | -
rosuvastatin-glucuronide beta-glucuronidase | 2 Water + rosuvastatin-glucuronide => 2 D-glucuronate + 2 proton + rosuvastatin | cytosol | - | 869671.4.967_56.peg or 869671.4.968_56.peg | -
R-6-Hydroxywarfarin Glucuronate beta-glucuronidase | R-6-Hydroxywarfarin Glucuronate + Water => R-6-Hydroxywarfarin + D-glucuronate + 2 proton | cytosol | - | 869671.4.967_56.peg or 869671.4.968_56.peg | -
R-7-Hydroxy Warfarin Glucuronate beta-glucuronidase | R-7-Hydroxy Warfarin Glucuronate + Water => R-7-Hydroxywarfarin + D-glucuronate + 2 proton | cytosol | - | 869671.4.967_56.peg or 869671.4.968_56.peg | -
R-8-Hydroxywarfarin Glucuronate beta-glucuronidase | R-8-Hydroxywarfarin Glucuronate + Water => R-8-Hydroxywarfarin + D-glucuronate + 2 proton | cytosol | - | 869671.4.967_56.peg or 869671.4.968_56.peg | -
SCH 488128 beta-glucuronidase | Water + SCH 488128 => Ezetimibe + D-glucuronate | cytosol | - | 869671.4.967_56.peg or 869671.4.968_56.peg | -
SCH 57871 Glucuronide beta-glucuronidase | Water + SCH 57871 Glucuronide => D-glucuronate + SCH 57871 | cytosol | - | 869671.4.967_56.peg or 869671.4.968_56.peg | -
Selenate reductase (2-demethylmenaquinone), periplasmatic | 2-Demethylmenaquinol 8 [cytosol] + selenate [periplasm] => 2-Demethylmenaquinone 8 [cytosol] + Water [periplasm] + selenite [periplasm] | several | - | - | -
Selenate reductase (Menaquinol), periplasmatic | Menaquinol 8 [cytosol] + selenate [periplasm] => Water [periplasm] + Menaquinone 8 [cytosol] + selenite [periplasm] | several | - | - | -
Nw 1689 Acyl Glucuronide beta-glucuronidase | Water + Nw 1689 Acyl Glucuronide => D-glucuronate + proton + Nw 1689 (N-Dealkylated Safinamide) | cytosol | - | 869671.4.967_56.peg or 869671.4.968_56.peg | -
Sulfathiazole Glucuronide beta-glucuronidase | Water + Sulfathiazole Glucuronide => D-glucuronate + Sulfathiazole | cytosol | - | 869671.4.967_56.peg or 869671.4.968_56.peg | -
simvastatin-acyl-glucuronide beta-glucuronidase | Water + simvastatin-acyl-glucuronide => D-glucuronate + proton + simvastatin dihydroxy acid form | cytosol | - | 869671.4.967_56.peg or 869671.4.968_56.peg | -
2-Sulfamoylacetylphenol Glucuronide beta-glucuronidase | Water + 2-Sulfamoylacetylphenol Glucuronide => D-glucuronate + proton + 2-Sulfamoylacetylphenol | cytosol | - | 869671.4.967_56.peg or 869671.4.968_56.peg | -
SN38 glucuronide beta-glucuronidase | Water + SN38 glucuronide => D-glucuronate + proton + SN-38 | cytosol | - | 869671.4.967_56.peg or 869671.4.968_56.peg | -
Sulfinpyrazone Glucuronide beta-glucuronidase | Water + Sulfinpyrazone Glucuronide => D-glucuronate + Sulfinpyrazone | cytosol | - | 869671.4.967_56.peg or 869671.4.968_56.peg | -
Sulfinpyrazone Sulfone Glucuronide beta-glucuronidase | Water + Sulfinpyrazone Sulfone Glucuronide => D-glucuronate + Sulfinpyrazone Sulfone | cytosol | - | 869671.4.967_56.peg or 869671.4.968_56.peg | -
Sitagliptin M3 (Ether Glucuronide Conjugate Of A Hydroxylated Derivative) beta-glucuronidase | Water + Sitagliptin M3 (Ether Glucuronide Conjugate Of A Hydroxylated Derivative) => D-glucuronate + Sitagliptin | cytosol | - | 869671.4.967_56.peg or 869671.4.968_56.peg | -
Sitagliptin M4 (N-Carbomyl Glucuronide Conjugate) beta-glucuronidase | Water + proton + Sitagliptin M4 (N-Carbomyl Glucuronide Conjugate) => Carbon dioxide + D-glucuronate + Sitagliptin | cytosol | - | 869671.4.967_56.peg or 869671.4.968_56.peg | -
S-4-Hydroxywarfarin Glucuronate beta-glucuronidase | S-4-Hydroxywarfarin Glucuronate + Water => S-4-Hydroxywarfarin + D-glucuronate + 2 proton | cytosol | - | 869671.4.967_56.peg or 869671.4.968_56.peg | -
S-6-Hydroxywarfarin Glucuronate beta-glucuronidase | S-6-Hydroxywarfarin Glucuronate + Water => S-6-Hydroxywarfarin + D-glucuronate + 2 proton | cytosol | - | 869671.4.967_56.peg or 869671.4.968_56.peg | -
N-(2-Methyl-3-Chlorophenyl)-Anthranilic Acid beta-glucuronidase | Water + N-(2-Methyl-3-Chlorophenyl)-Anthranilic Acid => D-glucuronate + proton + Tolfenamic Acid | cytosol | - | 869671.4.967_56.peg or 869671.4.968_56.peg | -
Troglitazone Glucuronide beta-glucuronidase | Water + Troglitazone Glucuronide => D-glucuronate + Troglitazone | cytosol | - | 869671.4.967_56.peg or 869671.4.968_56.peg | -
NAD(P) transhydrogenase, periplasmatic | 2 proton [periplasm] + Nicotinamide adenine dinucleotide - reduced [cytosol] + Nicotinamide adenine dinucleotide phosphate [cytosol] => 2 proton [cytosol] + Nicotinamide adenine dinucleotide [cytosol] + Nicotinamide adenine dinucleotide phosphate - reduced [cytosol] | several | 1.6.1.1 | - | -
N-(2-Hydroxymethyl-3-Chlorophenyl)-Anthranilic Acid beta-glucuronidase | Water + N-(2-Hydroxymethyl-3-Chlorophenyl)-Anthranilic Acid => D-glucuronate + proton + Tolfenamic Acid 2 | cytosol | - | 869671.4.967_56.peg or 869671.4.968_56.peg | -
N-(2-Hydroxymethyl-3-Chloro-4-Hydroxyphenyl)-Anthranilic Acid beta-glucuronidase | Water + N-(2-Hydroxymethyl-3-Chloro-4-Hydroxyphenyl)-Anthranilic Acid => D-glucuronate + proton + Tolfenamic Acid 2A | cytosol | - | 869671.4.967_56.peg or 869671.4.968_56.peg | -
N-(2-Formyl-3-Chlorophenyl) Anthranilic Acid beta-glucuronidase | Water + N-(2-Formyl-3-Chlorophenyl) Anthranilic Acid => D-glucuronate + proton + Tolfenamic Acid 3 | cytosol | - | 869671.4.967_56.peg or 869671.4.968_56.peg | -
Tolfenamic Acid M4A beta-glucuronidase | Water + Tolfenamic Acid M4A => D-glucuronate + proton + Tolfenamic Acid 1A | cytosol | - | 869671.4.967_56.peg or 869671.4.968_56.peg | -
N-(2-Methyl-3- Chloro-4-Hydroxyphenyl)-Anthranilic Acid beta-glucuronidase | Water + N-(2-Methyl-3- Chloro-4-Hydroxyphenyl)-Anthranilic Acid => D-glucuronate + proton + Tolfenamic Acid 1A | cytosol | - | 869671.4.967_56.peg or 869671.4.968_56.peg | -
Tolfenamic Acid M5A beta-glucuronidase | Water + Tolfenamic Acid M5A => D-glucuronate + Tolfenamic Acid 1B | cytosol | - | 869671.4.967_56.peg or 869671.4.968_56.peg | -
Tolfenamic Acid M5B beta-glucuronidase | Water + Tolfenamic Acid M5B => D-glucuronate + N-(2-Methyl-3-Chloro-5-Hydroxyphenyl)-Anthranilic Acid | cytosol | - | 869671.4.967_56.peg or 869671.4.968_56.peg | -
N-(2-Methyl-3-Chloro-5-Hydroxyphenyl)-Anthranilic Acid beta-glucuronidase | Water + N-(2-Methyl-3-Chloro-5-Hydroxyphenyl)-Anthranilic Acid => D-glucuronate + proton + Tolfenamic Acid 1B | cytosol | - | 869671.4.967_56.peg or 869671.4.968_56.peg | -
N-(2-Carboxy-3-Chlorophenyl)-Anthranilic Acid beta-glucuronidase | Water + N-(2-Carboxy-3-Chlorophenyl)-Anthranilic Acid => D-glucuronate + proton + Tolfenamic Acid 4 | cytosol | - | 869671.4.967_56.peg or 869671.4.968_56.peg | -
N-(2-Methyl-3-Chloro-4-Metoxyphenyl)-Anthranilic Acid beta-glucuronidase | Water + N-(2-Methyl-3-Chloro-4-Metoxyphenyl)-Anthranilic Acid => D-glucuronate + proton + Tolfenamic Acid 1X | cytosol | - | 869671.4.967_56.peg or 869671.4.968_56.peg | -
Telmisartan Glucuronide beta-glucuronidase | Water + Telmisartan Glucuronide => D-glucuronate + proton + Telmisartan | cytosol | - | 869671.4.967_56.peg or 869671.4.968_56.peg | -
Tolcapone N-Acetyl Amino Glucuronide beta-glucuronidase | Water + Tolcapone N-Acetyl Amino Glucuronide => D-glucuronate + Tolcapone N-Acetyl Amino Metabolite | cytosol | - | 869671.4.967_56.peg or 869671.4.968_56.peg | -
Tolcapone Amine Glucuronide beta-glucuronidase | Water + Tolcapone Amine Glucuronide => D-glucuronate + Tolcapone Amine Derivative | cytosol | - | 869671.4.967_56.peg or 869671.4.968_56.peg | -
Tolcapone 3-Beta-D-Glucuronide beta-glucuronidase | Water + Tolcapone 3-Beta-D-Glucuronide => D-glucuronate + Tolcapone | cytosol | - | 869671.4.967_56.peg or 869671.4.968_56.peg | -
Tempol 1-O-Glucuronide And 4-O-Glucoside beta-glucuronidase | Water + Tempol 1-O-Glucuronide And 4-O-Glucoside => D-glucuronate + proton + Tempol 4-O-Glucoside | cytosol | - | 869671.4.967_56.peg or 869671.4.968_56.peg | -
Tempol 4-O-Glucuronide beta-glucuronidase | Water + Tempol 4-O-Glucuronide => D-glucuronate + proton + Tempol Hydroxylamine | cytosol | - | 869671.4.967_56.peg or 869671.4.968_56.peg | -
thiomethyl-sulphoxide-acetaminophen-glucuronide beta-glucuronidase | Water + thiomethyl-sulphoxide-acetaminophen-glucuronide => D-glucuronate + thiomethyl-sulphoxide-conjugate-acetaminophen | cytosol | - | 869671.4.967_56.peg or 869671.4.968_56.peg | -
Eltrombopag M3 (Glucuronide Conjugate) beta-glucuronidase | 2 S-Adenosyl-L-homocysteine + Eltrombopag M3 (Glucuronide Conjugate) + 4 proton + 2 Nicotinamide adenine dinucleotide - reduced => 2 S-Adenosyl-L-methionine + D-glucuronate + 2 Nicotinamide adenine dinucleotide + Sb-611855 (Intermediate Of M3) | cytosol | - | 869671.4.967_56.peg or 869671.4.968_56.peg | -
glucuronide-conjugate of 3-methoxy-acetaminophen beta-glucuronidase | S-Adenosyl-L-methionine + glucuronide-conjugate of 3-methoxy-acetaminophen + Water => 3-methoxy-acetaminophen + S-Adenosyl-L-homocysteine + D-glucuronate + proton | cytosol | - | 869671.4.967_56.peg or 869671.4.968_56.peg | -

Genes: 869671.4.967_56.peg, 869671.4.968_56.peg, 869671.4.1504_36.peg, 869671.4.800_48.peg, 869671.4.4273.peg